Exchange and demand reactions in Paenibacillus tuaregi Marseille P2472
Subsystem of EMBL GEMs Paenibacillus tuaregi Marseille P2472, a genome-scale metabolic model of Paenibacillus tuaregi Marseille P2472. It holds 198 reactions.

Boundary reactions, extracellular space, both ways: (S)-Propane-1,2-diol; D-Glucose; H2O; 2',3'-Cyclic AMP; 2',3'-Cyclic CMP; 2',3'-Cyclic GMP; 2',3'-Cyclic UMP; 2-Dehydro-D-gluconate; H+; 2 Hydroxymethyl phenol; 2-Phosphoglycolate; L-Leucine; 3'-AMP; 3'-cmp; 3'-GMP; 3 Hydroxyphenylacetic acid; 3-Methylbutanoic acid; 3-Oxoadipate; L-alanine-D-glutamate-meso-2,6-diaminoheptanedioate; 3'-UMP; L-Alanine; Chloride; Dextrin; L-Arabinose; L Arabinitol; 4-Aminobutanoate; Acetaldehyde; N-Acetyl-D-glucosamine; Acetate; Phosphate; Adenosine; Ammonium; Adenine; L-Malate; D-Alanyl-D-alanine; L-Asparagine; L-Cysteine; D-Alanine; L-Glutamine; Glycine; L-Serine; L-Arginine; Allantoin; Cys-Gly; Maltose; Maltotriose; N-Acetyl-D-glucosamine(anhydrous)N-Acetylmuramic acid; D Arabinose; Fe3+; Arbutin; L-Lysine; L-Ascorbate; L-Aspartate; L-Phenylalanine; Potassium; L-Proline; Beta-Alanine; Cellobiose; Methanol; Alpha Methyl D glucoside; Beta Methylglucoside; R R 2 3 Butanediol; Butyrate (n-C4:0); Benzoate; Calcium; 1,5-Diaminopentane; Choline sulfate; Citrate; Magnesium; Mn2+; Co2+; Zinc; Succinate; Formate; Oxalate; CO2; Cytosine; Cu2+; Cu+; O2; L-Glutamate; Cytidine; Diacetyl; Deoxycytidine; 2-Dehydro-3-deoxy-D-gluconate; D-Lactate; Deoxyribose; D-Serine; D-Galacturonate; Ethanolamine; Ethanesulfonate; Ethanesulfonate; Ethanol; H2; Fe2+; D-Fructose; Fructoselysine; Fumarate; D-Galactose; Galactitol; D-Glucosamine; Reduced glutathione; D Gluconate; D-Glucarate; D-Glucuronate; Beta-1,3/1,4-glucan (Barley, n=6, Glc beta1->3,4 Glc); Beta-1,3/1,4-glucan (Barley, n=4, Glc beta1->3,4 Glc); Glycerol 3-phosphate; Glycolate; Glycerol; Guanosine; Oxidized glutathione; Hydrogen peroxide; Guanine; Hydrogen sulfide; L-Histidine; 4-Hydroxyphenylacetate; Hydroquinone; Hypoxanthine; Taurine; L-Isoleucine; Myo-Inositol; Isethionic acid; Alpha L Arabinan; Lactose; L-alanine-L-glutamate; Laminaribiose; Laminarin (n=30 repeat units, beta -1,3 glc); Maltoheptaose; D-Mannose; Mannotetraose; Two linked disacharide pentapeptide murein units (uncrosslinked, middle of chain); Two disacharide linked murein units, pentapeptide crosslinked tetrapeptide (A2pm->D-ala) (middle of chain); Two disacharide linked murein units, pentapeptide corsslinked tripeptide (A2pm->A2pm) (middle of chain); Three linked disacharide pentapeptide murein units (uncrosslinked, middle of chain); Three disacharide linked murein units (pentapeptide crosslinked tetrapeptide (A2pm->D-ala) tetrapeptide corsslinked tetrapeptide (A2pm->D-ala)) (middle of chain); Two disacharide linked murein units, tetrapeptide corsslinked tetrapeptide (A2pm->D-ala) (middle of chain); Three disacharide linked murein units (tetrapeptide crosslinked tetrapeptide (A2pm->D-ala) & tetrapeptide corsslinked tetrapeptide (A2pm->D-ala)) (middle of chain); Two linked disacharide pentapeptide and tetrapeptide murein units (uncrosslinked, middle of chain); Two linked disacharide tetrapeptide murein units (uncrosslinked, middle of chain); Two linked disacharide tetrapeptide and tripeptide murein units (uncrosslinked, middle of chain); Two linked disacharide pentapeptide and tripeptide murein units (uncrosslinked, middle of chain); Melibiose; L-Methionine; L Methionine S oxide; D-Mannitol; Molybdate; Undecaprenyl-diphospho-N-acetylmuramoyl-(N-acetylglucosamine)-L-ala-D-glu-meso-2,6-diaminopimeloyl-D-ala-D-ala; Undecaprenyl diphosphate; Methanesulfonate.
Boundary reactions, extracellular space, both ways: Nitrogen; NMN; Nitrite; Nitrate; Nitric oxide; Uridine; Undecaprenyl diphosphate galactose-rhamnose-mannose-abequose-acetyl; L Ornithine; Phenylacetic acid; (R)-Pantothenate; Propionate (n-C3:0); Phenylpropanoate; Psicoselysine; Putrescine; Pullulan (n=1200 repeat units, alpha-1,4 and alph-1,6 bounds); Pyruvate; Sulfate; Urate; L-Tryptophan; L-Tyrosine; L-Valine; Raffinose; Spermidine; Urea; D-Ribose; Salicin; D-Sorbitol; Sulfite; Sulfur; Sucrose; Thymidine; Toluene; Trehalose; Thiosulfate; Uracil; Xanthine; Xylan (4 backbone units, 1 glcur side chain); Xylotriose; D-Xylose; Xylobiose.
Boundary reactions, cytosol, leaves the system: P-Cresol; 4-Hydroxy-benzyl alcohol; 5'-deoxyribose; Aminoacetaldehyde; Heme O; Lipoate (protein bound); Molybdate; Siroheme.